One subsystem of pkno (Chenmengpin/computational-biology), a genome-scale metabolic model of an organism or community that the file does not name: 3 reactions and 3 genes.

reaction | equation | compartment | EC | gene rule | PMID
glutamine synthetase | ATP + L-Glutamate + Ammonium => ADP + L-Glutamine + H+ + Phosphate | cytosol | 6.3.1.2 | PKNH_0720600 | -
glutamate dehydrogenase (NAD) | L-Glutamate + H2O + Nicotinamideadeninedinucleotide <=> 2-Oxoglutarate + H+ + Nicotinamideadeninedinucleotide-reduced + Ammonium | cytosol | - | PKNH_0116900 | -
Carbamoyl-phosphate synthase (ammonia) | 2 ATP + Bicarbonate + Ammonium => 2 ADP + Carbamoylphosphate + 2 H+ + Phosphate | cytosol | 6.3.4.16, 6.3.5.5 | PKNH_1408600 | -

Subsystem: Amino Acid Metabolism;Nitrogen metabolism;Glutamate metabolism